Vitamin B6 metabolism - Staphylococcus aureus subsp. aureus ED133
KEGG pathway sue00750
Organism: Staphylococcus aureus subsp. aureus ED133 (Prokaryotes > Bacteria > Bacilli > Staphylococcus)
Projected from a reference pathway through KEGG orthologs, so not all of it need apply to this organism.
Class: Metabolism > Metabolism of cofactors and vitamins

[Reactions]
* D-Ribose 5-phosphate + D-Glyceraldehyde 3-phosphate + L-Glutamine => Pyridoxal phosphate. D-Ribose 5-phosphate + D-Glyceraldehyde 3-phosphate + L-Glutamine <=> Pyridoxal phosphate + L-Glutamate + 3 H2O + Orthophosphate (R10089, EC 4.3.3.6). Catalysed by pyridoxal 5'-phosphate synthase pdxS subunit: SAOV_0554; pyridoxal 5'-phosphate synthase pdxT subunit: SAOV_0555.
* O-Phospho-4-hydroxy-L-threonine => 4-Hydroxy-L-threonine. O-Phospho-4-hydroxy-L-threonine + H2O <=> 4-Hydroxy-L-threonine + Orthophosphate (R05086, EC 4.2.3.1). Catalysed by threonine synthase: thrC (SAOV_1342).
* Pyridoxal => Pyridoxal phosphate. ATP + Pyridoxal <=> ADP + Pyridoxal phosphate (R00174, EC 2.7.1.35). Catalysed by pyridoxine kinase: thiD1 (SAOV_0614c).
* Pyridoxine => Pyridoxine phosphate. ATP + Pyridoxine <=> ADP + Pyridoxine phosphate (R01909, EC 2.7.1.35). Catalysed by pyridoxine kinase: thiD1.
* Pyridoxamine => Pyridoxamine phosphate. ATP + Pyridoxamine <=> ADP + Pyridoxamine phosphate (R02493, EC 2.7.1.35). Catalysed by pyridoxine kinase: thiD1.

[Modules complete in this genome]
* Pyridoxal phosphate biosynthesis, R5P + glyceraldehyde-3P + glutamine => pyridoxal-P (M00916)
